KBase model GCF_001190945.1: Porphyrin and chlorophyll metabolism
Organism: Luteipulveratus mongoliensis
34 reactions and 22 genes.
The model file names no subsystems; reactions are grouped by the subsystem or pathway that their identifiers have in BiGG, VMH, KEGG or MetaCyc, so a group may be only a fragment of its pathway.

reaction | equation | compartment | EC | gene rule | PMID
rxn03384_c0: Uroporphyrinogen I carboxy-lyase | 4 H+ + UroporphyrinogenI <-> 4 CO2 + CoproporphyrinogenI | cytosol | 4.1.1.37 | VV02_RS16170 | -
rxn02775_c0: S-Adenosyl-L-methionine:precorrin-4 C20-methyltransferase | S-Adenosyl-L-methionine + Precorrin 2 <-> S-Adenosyl-homocysteine + H+ + Precorrin 3A | cytosol | 2.1.1.130 | VV02_RS21235 | -
rxn03534_c0: Precorrin 5 <=> Precorrin 6X | H2O + S-Adenosyl-L-methionine + Precorrin 5 <-> S-Adenosyl-homocysteine + Acetate + 2 H+ + Precorrin 6A | cytosol | 2.1.1.152 | VV02_RS21255 | -
rxn04048_c0: cobalt-precorrin-4 methyltransferase | S-Adenosyl-L-methionine + Cobalt-precorrin 4 <-> S-Adenosyl-homocysteine + H+ + Cobalt-precorrin 5 | cytosol | 2.1.1.133 | VV02_RS21220 | -
rxn03514_c0: S-adenosyl-L-methionine:precorrin-4 C11 methyltransferase | S-Adenosyl-L-methionine + Precorrin 4 <-> S-Adenosyl-homocysteine + H+ + Precorrin 5 | cytosol | 2.1.1.133 | VV02_RS21220 | -
rxn03513_c0: S-Adenosyl-L-methionine:precorrin-3B C17-methyltransferase | S-Adenosyl-L-methionine + Precorrin 3B <-> S-Adenosyl-homocysteine + 2 H+ + Precorrin 4 | cytosol | 2.1.1.131 | VV02_RS21235 | -
rxn04047_c0: precorrin-3B C17-methyltransferase | S-Adenosyl-L-methionine + Cobalt-precorrin 3 <-> S-Adenosyl-homocysteine + Cobalt-precorrin 4 | cytosol | 2.1.1.131 | VV02_RS21235 | -
rxn03535_c0: ATP:cob(I)yrinic acid-a,c-diamide Cobeta-adenosyltransferase | ATP + H+ + Cob(I)yrinate diamide <-> Triphosphate + Adenosyl cobyrinate diamide | cytosol | 2.5.1.17 | VV02_RS21205 | -
rxn05029_c0: ATP:cobinamide Cobeta-adenosyltransferase | ATP + H+ + Cobinamide <-> Triphosphate + Adenosyl cobinamide | cytosol | 2.5.1.17 | VV02_RS21205 | -
rxn03536_c0: Adenosyl cobinamide kinase | ATP + Adenosyl cobinamide <-> ADP + H+ + Adenosyl cobinamide phosphate | cytosol | 2.7.1.156 | VV02_RS17045 | -
rxn04384_c0: adenosylcobyric acid:(R)-1-aminopropan-2-yl phosphate ligase | ATP + (R)-1-Aminopropan-2-yl phosphate + Adenosylcobyric acid <-> ADP + Phosphate + H+ + Adenosyl cobinamide phosphate | cytosol | 6.3.1.10 | VV02_RS21175 | -
rxn03537_c0: Adenosyl cobinamide phosphate guanyltransferase | GTP + Adenosyl cobinamide phosphate <-> PPi + H+ + Adenosylcobinamide-GDP | cytosol | 2.7.7.62 | VV02_RS17045 | -
rxn03538_c0: Adenosylcobalamin 5'-phosphate synthase | alpha-Ribazole + Adenosylcobinamide-GDP <-> H+ + GMP + Calomide | cytosol | 2.7.8.26 | VV02_RS17050 | -
rxn04413_c0: rxn04413 | GTP + Adenosyl cobinamide <-> GDP + H+ + Adenosyl cobinamide phosphate | cytosol | 2.7.1.156 | VV02_RS17045 | -
rxn05054_c0: adenosylcobyric acid:(R)-1-aminopropan-2-ol ligase (ADP-forming) | ATP + 1-Aminopropan-2-ol + Adenosylcobyric acid <-> ADP + Phosphate + H+ + Adenosyl cobinamide | cytosol | 6.3.1.10 | VV02_RS21175 | -
rxn03540_c0: adenosylcobyric acid synthase (glutamine-hydrolysing) | 4 H2O + 4 ATP + 4 L-Glutamine + Adenosyl cobyrinate diamide <-> 4 ADP + 4 Phosphate + 4 L-Glutamate + 4 H+ + Adenosylcobyric acid | cytosol | 6.3.5.10 | VV02_RS21165 | -
rxn06937_c0: L-Glutamate:tRNA(Glu) ligase (AMP-forming) | ATP + L-Glutamate + tRNA-Glu -> PPi + AMP + H+ + L-Glutamyl-tRNA-Glu | cytosol | 6.1.1.17, 6.1.1.24 | VV02_RS11380 | -
rxn06591_c0: L-glutamate-semialdehyde: NADP+ oxidoreductase(L-glutamyl-tRNA(Glu)-forming) | NADPH + H+ + L-Glutamyl-tRNA-Glu <-> NADP + L-Glutamate1-semialdehyde + tRNA-Glu | cytosol | 1.2.1.70 | VV02_RS22465 | -
rxn01629_c0: (S)-4-Amino-5-oxopentanoate 4,5-aminomutase | 5-Aminolevulinate <-> L-Glutamate1-semialdehyde | cytosol | 5.4.3.8 | VV02_RS22430 | -
rxn00029_c0: 5-aminolevulinate hydro-lyase (adding 5-aminolevulinate and cyclizing; porphobilinogen-forming) | 2 5-Aminolevulinate -> 2 H2O + H+ + Porphobilinogen | cytosol | 4.2.1.24 | VV02_RS22450 | -
rxn00060_c0: porphobilinogen:(4-[2-carboxyethyl]-3-[carboxymethyl]pyrrol-2-yl)methyltransferase (hydrolysing) | H2O + 4 Porphobilinogen -> 4 NH3 + Hydroxymethylbilane | cytosol | 2.5.1.61, 4.3.1.8 | - | -
rxn02264_c0: Hydroxymethylbilane hydro-lyase(cyclizing) | Hydroxymethylbilane <-> H2O + UroporphyrinogenIII | cytosol | 4.2.1.75 | VV02_RS22455 | -
rxn02288_c0: Uroporphyrinogen-III carboxy-lyase | 4 H+ + UroporphyrinogenIII <-> 4 CO2 + CoproporphyrinogenIII | cytosol | 4.1.1.37 | VV02_RS16170 | -
rxn02303_c0: Coproporphyrinogen:oxygen oxidoreductase(decarboxylating) | O2 + 2 H+ + CoproporphyrinogenIII <-> 2 H2O + 2 CO2 + ProtoporphyrinogenIX | cytosol | 1.3.3.3 | VV02_RS12780 | -
rxn02304_c0: Protoporphyrinogen-IX:oxygen oxidoreductase | 3 O2 + 2 ProtoporphyrinogenIX <-> 6 H2O + 2 Protoporphyrin | cytosol | 1.3.3.4 | VV02_RS16140 | -
rxn00224_c0: protoheme ferro-lyase (protoporphyrin-forming) | Protoporphyrin + Fe2+ <-> Heme + 2 H+ | cytosol | 4.99.1.1 | VV02_RS16355 | -
rxn08707_c0: protoheme IX farnesyltransferase | H2O + Heme + Farnesyldiphosphate <-> PPi + H+ + hemeO | cytosol | 2.5.1.- | VV02_RS14520 | -
rxn04052_c0: precorrin-8X methylmutase | 2 H+ + Cobalt-precorrin 8 <-> Cobyrinate | cytosol | 5.4.1.2, 5.4.99.60 | VV02_RS21240 | -
rxn02897_c0: Nicotinate-nucleotide:dimethylbenzimidazole phospho-D-ribosyltransferase | Nicotinate ribonucleotide + Dimethylbenzimidazole <-> H+ + Niacin + alpha-Ribazole 5'-phosphate | cytosol | 2.4.2.21 | VV02_RS21180 | -
rxn03150_c0: alpha-ribazole 5-phosphate phosphatase | H2O + alpha-Ribazole 5'-phosphate -> Phosphate + alpha-Ribazole | cytosol | 3.1.3.73 | - | -
rxn02056_c0: S-Adenosyl-L-methionine:uroporphyrin-III C-methyltransferase | 2 H+ + Siroheme <-> Sirohydrochlorin + Fe2+ | cytosol | 4.99.1.4 | VV02_RS06055 and VV02_RS06045 | -
rxn03512_c0: Precorrin 8X 11,12-methylmutase | 3 H+ + Precorrin 8 <-> Hydrogenobyrinate | cytosol | 5.4.1.2, 5.4.99.61 | VV02_RS21240 | -
rxn00056_c0: Fe(II):oxygen oxidoreductase | 2 H2O + 4 fe3 -> O2 + 4 H+ + 4 Fe2+ | cytosol | 1.16.3.1 | - | -
rxn02774_c0: S-Adenosyl-L-methionine:uroporphyrin-III C-methyltransferase | NAD + Precorrin 2 -> NADH + 2 H+ + Sirohydrochlorin | cytosol | 1.3.1.76 | - | -